One subsystem of AGORA2 Escherichia coli ABU 83972, a genome-scale metabolic model of Escherichia coli ABU 83972, version 2.01: 13 reactions and 12 genes.

reaction | equation | compartment | EC | gene rule | PMID
ATP:Pantothenate 4-Phosphotransferase | ATP + pantetheine ⇌ ADP + H+ + Pantetheine 4-phosphate | cytosol | 2.7.1.33 | 655817.3.4683_7.peg | -
Phosphopantetheine Adenylyltransferase (Ec 2.7.7.3) | ATP + H+ + Pantetheine 4-phosphate → Dephospho-CoA + Diphosphate | cytosol | - | 655817.3.4255_15.peg | -
Dephospho Coenzyme A Kinase | ATP + Dephospho-CoA → ADP + CoA + H+ | cytosol | 2.7.1.24 | 655817.3.120_12.peg | -
2 dehydropantoate formaldehyde lyase 3 methyl 2 oxobutanoate forming | 2-Dehydropantoate ⇌ 3-methyl-2-oxobutanoate + formaldehyde | cytosol | - | ECABU_RS22800 | -
3-methyl-2-oxobutanoate hydroxymethyltransferase | 3-methyl-2-oxobutanoate + H2O + 5,10-Methylenetetrahydrofolate → 2-Dehydropantoate + 5,6,7,8-Tetrahydrofolate | cytosol | 2.1.2.11 | 655817.3.160.peg | -
2-dehydropantoate 2-reductase | 2-Dehydropantoate + H+ + NADPH → NADP+ + (R)-Pantoate | cytosol | 1.1.1.169 | 655817.3.540.peg or 655817.3.541.peg | -
pantothenate synthase | beta-alanine + ATP + (R)-Pantoate → AMP + H+ + (R)-Pantothenate + Diphosphate | cytosol | 6.3.2.1 | 655817.3.159.peg | -
Pantothenate Kinase | ATP + (R)-Pantothenate → D-4-Phosphopantothenate + ADP + H+ | cytosol | 2.7.1.33 | 655817.3.4683_7.peg | -
Phosphopantothenate-Cysteine Ligase | D-4-Phosphopantothenate + ATP + L-cysteine → N-((R)-4-Phosphopantothenoyl)-L-cysteine + AMP + H+ + Diphosphate | cytosol | 6.3.2.-, 6.3.2.5 | ECABU_RS20525 | -
Phosphopantothenoylcysteine Decarboxylase | N-((R)-4-Phosphopantothenoyl)-L-cysteine + H+ → CO2 + Pantetheine 4-phosphate | cytosol | 4.1.1.36 | 655817.3.4260.peg | -
(R)-4-Phosphopantothenate:L-Cysteine Ligase Ec:6.3.2.5 | D-4-Phosphopantothenate + CTP + L-cysteine → N-((R)-4-Phosphopantothenoyl)-L-cysteine + CMP + H+ + Diphosphate | cytosol | 6.3.2.5 | 655817.3.4260.peg | -
acyl-carrier protein synthase | apoprotein + CoA → acyl carrier protein + H+ + adenosine 3,5-bismonophosphate(4-) | cytosol | 2.7.8.7 | ECABU_RS14500 | -
[acyl-carrier-protein] phosphodiesterase | acyl carrier protein + H2O → apoprotein + H+ + Pantetheine 4-phosphate | cytosol | 3.1.4.14 | ECABU_RS02420 | -

Genes: ECABU_RS22800, ECABU_RS14500, ECABU_RS02420, 655817.3.120_12.peg, 655817.3.540.peg, 655817.3.541.peg, 655817.3.160.peg, 655817.3.159.peg, 655817.3.4683_7.peg, 655817.3.4260.peg, ECABU_RS20525, 655817.3.4255_15.peg

Subsystem: CoA synthesis